# Citrate cycle (TCA cycle) - Massilia sp. B-10
KEGG pathway masb00020
Organism: Massilia sp. B-10 (Prokaryotes > Bacteria > Pseudomonadati > Pseudomonadota)
Genes are placed on KEGG's reference pathway by orthology. The organism may not use every step.
Only part of this genome's gene assignments is listed here.
Class: Metabolism > Carbohydrate metabolism

The citrate cycle (TCA cycle, Krebs cycle) is an important aerobic pathway for the final steps of the oxidation of carbohydrates and fatty acids. The cycle starts with acetyl-CoA, the activated form of acetate, derived from glycolysis and pyruvate oxidation for carbohydrates and from beta oxidation of fatty acids. The two-carbon acetyl group in acetyl-CoA is transferred to the four-carbon compound of oxaloacetate to form the six-carbon compound of citrate. In a series of reactions two carbons in citrate are oxidized to CO2 and the reaction pathway supplies NADH for use in the oxidative phosphorylation and other metabolic processes. The pathway also supplies important precursor metabolites including 2-oxoglutarate. At the end of the cycle the remaining four-carbon part is transformed back to oxaloacetate. According to the genome sequence data, many organisms seem to lack genes for the full cycle, but contain genes for specific segments.

Reactions:
Acetyl-CoA + Oxaloacetate <=> Citrate. Citrate + CoA <=> Acetyl-CoA + H2O + Oxaloacetate (R00351, EC 2.3.3.1). Catalysed by citrate synthase: gltA (LP420_32035).
Succinate <=> Fumarate. Quinone + Succinate <=> Hydroquinone + Fumarate (R02164, EC 1.3.5.1). Catalysed by succinate dehydrogenase flavoprotein subunit: sdhA (LP420_32020); succinate dehydrogenase membrane anchor subunit: sdhD (LP420_32015).
